One subsystem of HepG2_ecModel_protConstrained (SysBioChalmers/EnzymeConstrained_humanModels), a genome-scale metabolic model of an organism or community that the file does not name: 15144 reactions and 1271 genes (part 1 of 68).
The model file names no subsystems; reactions are grouped by the subsystem or pathway that their identifiers have in BiGG, VMH, KEGG or MetaCyc, so a group may be only a fragment of its pathway.

reaction | equation | compartment | EC | gene rule | PMID
(No2) | pmet_HMR_3905 [cytosol] + 9.04814e-06 prot_P28332 [extracellular] → acetaldehyde [cytosol] + H+ [cytosol] + NADH [cytosol] | several | - | - | -
(reversible) (No1) | acetaldehyde [cytosol] + GAP [cytosol] + 0.00340136 prot_Q9Y315 [extracellular] → 2-deoxy-D-ribose-5-phosphate [cytosol] | several | - | DERA | -
(No1) | 2-deoxy-D-ribose-5-phosphate [cytosol] + 0.00340136 prot_Q9Y315 [extracellular] → acetaldehyde [cytosol] + GAP [cytosol] | several | - | DERA | -
(No1) | GAP [cytosol] + sedoheptulose-7-phosphate [cytosol] + 1.443e-05 prot_P37837 [extracellular] → erythrose-4-phosphate [cytosol] + fructose-6-phosphate [cytosol] | several | - | TALDO1 | -
(No1) | D-xylulose-5-phosphate [cytosol] + erythrose-4-phosphate [cytosol] + 1.19327e-05 prot_P29401 [extracellular] → fructose-6-phosphate [cytosol] + GAP [cytosol] | several | - | TKT | -
(No1) | fructose-6-phosphate [cytosol] + 8.34168e-08 prot_P06744 [extracellular] → glucose-6-phosphate [cytosol] | several | - | GPI | -
(No1) | glucose-6-phosphate [cytosol] + 0.000925926 prot_Q9NPH2 [extracellular] → 1D-myo-inositol-3-phosphate [cytosol] | several | - | ISYNA1 | -
(reversible) (No1) | glucose-6-phosphate [cytosol] + 8.34168e-08 prot_P06744 [extracellular] → fructose-6-phosphate [cytosol] | several | - | GPI | -
(No1) | fructose-6-phosphate [cytosol] + 9.25926e-05 prot_P34949 [extracellular] → mannose-6-phosphate [cytosol] | several | - | MPI | -
(No1) | H2O [cytosol] + mannose-6-phosphate [cytosol] + PEP [cytosol] + 0.000212044 prot_Q9NR45 [extracellular] → 3-deoxy-D-glycero-D-galacto-2-nonulosonic acid-9-phosphate [cytosol] + Pi [cytosol] | several | - | NANS | -
(reversible) (No1) | mannose-6-phosphate [cytosol] + 9.25926e-05 prot_P34949 [extracellular] → fructose-6-phosphate [cytosol] | several | - | MPI | -
(No1) | fructose-6-phosphate [cytosol] + glutamine [cytosol] + 7.82473e-06 prot_Q06210 [extracellular] → glucosamine-6-phosphate [cytosol] + glutamate [cytosol] | several | - | GFPT1 | -
(No1) | acetyl-CoA [cytosol] + glucosamine-6-phosphate [cytosol] + 1.25691e-05 prot_Q96EK6 [extracellular] → CoA [cytosol] + N-acetylglucosamine-6-phosphate [cytosol] | several | - | GNPNAT1 | -
(No1) | H2O [cytosol] + N-acetylglucosamine-6-phosphate [cytosol] + 1.06428e-07 prot_Q9Y303 [extracellular] → acetate [cytosol] + glucosamine-6-phosphate [cytosol] | several | - | AMDHD2 | -
(No1) | acetate [cytosol] + ATP [cytosol] + CoA [cytosol] + 2.95508e-08 prot_Q9NR19 [extracellular] → acetyl-CoA [cytosol] + AMP [cytosol] + PPi [cytosol] | several | - | ACSS2 | -
(No1) | acetyl-CoA [cytosol] + ATP [cytosol] + H+ [cytosol] + HCO3- [cytosol] + 2.35405e-05 prot_O00763 [extracellular] → ADP [cytosol] + malonyl-CoA [cytosol] + Pi [cytosol] | several | - | ACACB or ACACA | -
(No1) | malonyl-CoA [cytosol] + 2.05761e-06 prot_O95822 [extracellular] → acetyl-CoA [cytosol] + CO2 [cytosol] | several | - | MLYCD | -
(No1) | [ACP] [cytosol] + acetyl-CoA [cytosol] + 0.000102881 prot_P49327 [extracellular] → acetyl-[ACP] [cytosol] + CoA [cytosol] | several | - | FASN | -
(No1) | acetoacetyl-CoA [cytosol] + acetyl-CoA [cytosol] + H2O [cytosol] + 0.00666134 prot_Q01581 [extracellular] → CoA [cytosol] + HMG-CoA [cytosol] | several | - | HMGCS1 | -
(No1) | 2 H+ [cytosol] + HMG-CoA [cytosol] + 2 NADPH [cytosol] + 0.0120773 prot_P04035 [extracellular] → (R)-mevalonate [cytosol] + CoA [cytosol] + 2 NADP+ [cytosol] | several | - | HMGCR | -
(No1) | (R)-mevalonate [cytosol] + ATP [cytosol] + 1.26839e-05 prot_Q03426 [extracellular] → (R)-5-phosphomevalonate [cytosol] + ADP [cytosol] | several | - | MVK | -
(reversible) (No1) | (R)-5-phosphomevalonate [cytosol] + ATP [cytosol] + 8.16993e-05 prot_Q15126 [extracellular] → (R)-5-diphosphomevalonate [cytosol] + ADP [cytosol] | several | - | PMVK | -
(No1) | (R)-5-diphosphomevalonate [cytosol] + ADP [cytosol] + 7.12251e-05 prot_Q15126 [extracellular] → (R)-5-phosphomevalonate [cytosol] + ATP [cytosol] | several | - | PMVK | -
(No1) | (R)-5-diphosphomevalonate [cytosol] + ATP [cytosol] + 6.17284e-05 prot_P53602 [extracellular] → ADP [cytosol] + CO2 [cytosol] + isopentenyl-pPP [cytosol] + Pi [cytosol] | several | - | MVD | -
(No1) | isopentenyl-pPP [cytosol] + 17.6 trans,trans,cis-geranyl-geranyl-pp [cytosol] + 2.89352e-08 prot_Q86SQ9 [extracellular] → 0.1 dehydrodolichol-diphosphate [cytosol] + 17.6 PPi [cytosol] | several | - | DHDDS | -
(No1) | isopentenyl-pPP [cytosol] + 0.000528095 prot_Q13907 [extracellular] → dimethylallyl-PP [cytosol] | several | - | IDI1 | -
(No1) | acetyl-CoA [cytosol] + heparan sulfate, degradation product 2 [lysosome] + 1.19795e-05 prot_Q68CP4 [extracellular] → CoA [cytosol] + heparan sulfate, degradation product 3 [lysosome] | several | - | HGSNAT | -
(No1) | H2O [lysosome] + heparan sulfate, degradation product 3 [lysosome] + 5.25597e-05 prot_P54802 [extracellular] → heparan sulfate, degradation product 4 [lysosome] + N-acetylglucosamine [lysosome] | several | - | NAGLU | -
(No1) | H2O [lysosome] + heparan sulfate, degradation product 4 [lysosome] + 0.000334672 prot_P35475 [extracellular] → heparan sulfate, degradation product 5 [lysosome] + L-iduronic acid [lysosome] | several | - | IDUA | -
(No1) | H2O [lysosome] + heparan sulfate, degradation product 5 [lysosome] + 0.000180766 prot_P15586 [extracellular] → heparan sulfate, degradation product 6 [lysosome] + sulfate [lysosome] | several | - | GNS | -
(No1) | H2O [lysosome] + heparan sulfate, degradation product 6 [lysosome] + 7.01459e-10 prot_P51688 [extracellular] → heparan sulfate, degradation product 7 [lysosome] + sulfate [lysosome] | several | - | SGSH | -
(No1) | acetyl-CoA [cytosol] + heparan sulfate, degradation product 7 [lysosome] + 1.19795e-05 prot_Q68CP4 [extracellular] → CoA [cytosol] + heparan sulfate, degradation product 8 [lysosome] | several | - | HGSNAT | -
(No1) | H2O [lysosome] + heparan sulfate, degradation product 8 [lysosome] + 5.25597e-05 prot_P54802 [extracellular] → heparan sulfate, degradation product 9 [lysosome] + N-acetylglucosamine [lysosome] | several | - | NAGLU | -
(No1) | H2O [lysosome] + heparan sulfate, degradation product 9 [lysosome] + 1.00644e-06 prot_P08236 [extracellular] → glucuronate [lysosome] + heparan sulfate, degradation product 10 [lysosome] | several | - | GUSB | -
(No1) | acetyl-CoA [cytosol] + heparan sulfate, degradation product 13 [lysosome] + 1.19795e-05 prot_Q68CP4 [extracellular] → CoA [cytosol] + heparan sulfate, degradation product 14 [lysosome] | several | - | HGSNAT | -
(No1) | H2O [lysosome] + heparan sulfate, degradation product 14 [lysosome] + 5.25597e-05 prot_P54802 [extracellular] → heparan sulfate, degradation product 15 [lysosome] + N-acetylglucosamine [lysosome] | several | - | NAGLU | -
(No1) | H2O [lysosome] + heparan sulfate, degradation product 15 [lysosome] + 1.25691e-06 prot_P22304 [extracellular] → heparan sulfate, degradation product 16 [lysosome] + sulfate [lysosome] | several | - | IDS | -
(No1) | H2O [lysosome] + heparan sulfate, degradation product 16 [lysosome] + 0.000334672 prot_P35475 [extracellular] → heparan sulfate, degradation product 17 [lysosome] + L-iduronic acid [lysosome] | several | - | IDUA | -
(No1) | acetyl-CoA [cytosol] + heparan sulfate, degradation product 19 [lysosome] + 1.19795e-05 prot_Q68CP4 [extracellular] → CoA [cytosol] + heparan sulfate, degradation product 20 [lysosome] | several | - | HGSNAT | -
(No1) | H2O [lysosome] + heparan sulfate, degradation product 20 [lysosome] + 5.25597e-05 prot_P54802 [extracellular] → heparan sulfate, degradation product 21 [lysosome] + N-acetylglucosamine [lysosome] | several | - | NAGLU | -
(No1) | H2O [lysosome] + heparan sulfate, degradation product 21 [lysosome] + 1.25691e-06 prot_P22304 [extracellular] → heparan sulfate, degradation product 22 [lysosome] + sulfate [lysosome] | several | - | IDS | -
(No1) | H2O [lysosome] + heparan sulfate, degradation product 22 [lysosome] + 0.000334672 prot_P35475 [extracellular] → heparan sulfate, degradation product 23 [lysosome] + L-iduronic acid [lysosome] | several | - | IDUA | -
(No1) | acetyl-CoA [cytosol] + carboxybiotin-carboxyl-carrier [cytosol] + H+ [cytosol] + 2.35405e-05 prot_O00763 [extracellular] → apoC-lys [cytosol] + malonyl-CoA [cytosol] | several | - | ACACB or ACACA | -
(No1) | apoC-lys [cytosol] + ATP [cytosol] + HCO3- [cytosol] + 0.00179211 prot_O00763 [extracellular] → ADP [cytosol] + carboxybiotin-carboxyl-carrier [cytosol] + Pi [cytosol] | several | - | ACACB or ACACA | -
(reversible) (No1) | 2 acetyl-CoA [cytosol] + 2.68998e-08 prot_O75908 [extracellular] → acetoacetyl-CoA [cytosol] + CoA [cytosol] | several | - | ACAT2 | -
(No1) | acetoacetyl-CoA [cytosol] + CoA [cytosol] + 9.4162e-06 prot_O75908 [extracellular] → 2 acetyl-CoA [cytosol] | several | - | ACAT2 | -
(No1) | acetate [cytosol] + ATP [cytosol] + 2.95508e-08 prot_Q9NR19 [extracellular] → acetyl adenylate [cytosol] + PPi [cytosol] | several | - | ACSS2 | -
(No1) | acetyl adenylate [cytosol] + CoA [cytosol] + 1.91703e-06 prot_Q9NR19 [extracellular] → acetyl-CoA [cytosol] + AMP [cytosol] | several | - | ACSS2 | -
(No1) | N-acetylglucosamine-6-phosphate [cytosol] + 9.44822e-05 prot_O95394 [extracellular] → N-acetylglucosamine-1-phosphate [cytosol] | several | - | PGM3 | -
(No1) | ATP [cytosol] + glutamate [cytosol] + NH3 [cytosol] + 5.27093e-06 prot_P15104 [extracellular] → ADP [cytosol] + glutamine [cytosol] + Pi [cytosol] | several | - | GLUL | -
(No1) | glutamine [cytosol] + H2O [cytosol] + PRPP [cytosol] + 0.0112233 prot_Q06203 [extracellular] → 5-phosphoribosylamine [cytosol] + glutamate [cytosol] + PPi [cytosol] | several | - | PPAT | -
(No1) | 5-phosphoribosylamine [cytosol] + ATP [cytosol] + glycine [cytosol] + 3.7037e-05 prot_P22102 [extracellular] → ADP [cytosol] + GAR [cytosol] + Pi [cytosol] | several | - | GART | -
(No1) | 10-formyl-THF [cytosol] + GAR [cytosol] + 3.7037e-05 prot_P22102 [extracellular] → N-formyl-GAR [cytosol] + THF [cytosol] | several | - | GART | -
(No1) | serine [cytosol] + THF [cytosol] + 3.10366e-05 prot_P34896 [extracellular] → 5,10-methylene-THF [cytosol] + glycine [cytosol] + H2O [cytosol] | several | - | SHMT1 | -
(No1) | 5,10-methylene-THF [cytosol] + dUMP [cytosol] + 5.78704e-06 prot_P04818 [extracellular] → dihydrofolate [cytosol] + dTMP [cytosol] | several | - | TYMS | -
(No1) | 4 ATP [cytosol] + dihydrofolate [cytosol] + 4 glutamate [cytosol] + 0.000237417 prot_Q05932 [extracellular] → 4 ADP [cytosol] + pentaglutamyl-folate(DHF) [cytosol] + 4 Pi [cytosol] | several | - | FPGS | -
(No1) | ATP [cytosol] + glutamate [cytosol] + pentaglutamyl-folate(DHF) [cytosol] + 0.000237417 prot_Q05932 [extracellular] → ADP [cytosol] + hexaglutamyl-folate(DHF) [cytosol] + Pi [cytosol] | several | - | FPGS | -
(No1) | ATP [cytosol] + glutamate [cytosol] + hexaglutamyl-folate(DHF) [cytosol] + 0.000237417 prot_Q05932 [extracellular] → ADP [cytosol] + heptaglutamyl-folate(DHF) [cytosol] + Pi [cytosol] | several | - | FPGS | -
(reversible) (No1) | dihydrofolate [cytosol] + dTMP [cytosol] + 5.78704e-06 prot_P04818 [extracellular] → 5,10-methylene-THF [cytosol] + dUMP [cytosol] | several | - | TYMS | -
(reversible) (No1) | 5,10-methylene-THF [cytosol] + glycine [cytosol] + H2O [cytosol] + 5.55556e-05 prot_P34896 [extracellular] → serine [cytosol] + THF [cytosol] | several | - | SHMT1 | -
(No1) | pyruvate [cytosol] + serine [cytosol] + 0.000771605 prot_P21549 [extracellular] → alanine [cytosol] + hydroxypyruvate [cytosol] | several | - | AGXT | -
(No1) | AKG [cytosol] + alanine [cytosol] + 2.47192e-06 prot_P24298 [extracellular] → glutamate [cytosol] + pyruvate [cytosol] | several | - | GPT | -
(No1) | 3-phosphonooxypyruvate [cytosol] + glutamate [cytosol] + 0.00015873 prot_Q9Y617 [extracellular] → 3-phosphoserine [cytosol] + AKG [cytosol] | several | - | PSAT1 | -
(reversible) (No1) | 3-phosphoserine [cytosol] + AKG [cytosol] + 3.47222e-05 prot_Q9Y617 [extracellular] → 3-phosphonooxypyruvate [cytosol] + glutamate [cytosol] | several | - | PSAT1 | -
(No1) | 5 ATP [cytosol] + 5 glutamate [cytosol] + THF [cytosol] + 0.000237417 prot_Q05932 [extracellular] → 5 ADP [cytosol] + 5 Pi [cytosol] + THF-hexaglutamate [cytosol] | several | - | FPGS | -
(No1) | 5 H2O [cytosol] + THF-hexaglutamate [cytosol] + 5.76302e-06 prot_Q92820 [extracellular] → 5 glutamate [cytosol] + THF [cytosol] | several | - | GGH | -
(No1) | 5-formiminotetrahydrofolate [cytosol] + glutamate [cytosol] + 0.0143926 prot_O95954 [extracellular] → N-formimino-L-glutamate [cytosol] + THF [cytosol] | several | - | FTCD | -
(reversible) (No1) | N-formimino-L-glutamate [cytosol] + THF [cytosol] + 0.0143926 prot_O95954 [extracellular] → 5-formiminotetrahydrofolate [cytosol] + glutamate [cytosol] | several | - | FTCD | -
(reversible) (No1) | 5-formiminotetrahydrofolate [cytosol] + H+ [cytosol] + 0.0143926 prot_O95954 [extracellular] → 5,10-methenyl-THF [cytosol] + NH3 [cytosol] | several | - | FTCD | -
(No1) | 5,10-methenyl-THF [cytosol] + NH3 [cytosol] + 0.0143926 prot_O95954 [extracellular] → 5-formiminotetrahydrofolate [cytosol] + H+ [cytosol] | several | - | FTCD | -
(No1) | 5,10-methenyl-THF [cytosol] + NADPH [cytosol] + 2.07297e-06 prot_P11586 [extracellular] → 5,10-methylene-THF [cytosol] + NADP+ [cytosol] | several | - | MTHFD1 | -
(reversible) (No1) | 5,10-methylene-THF [cytosol] + NADP+ [cytosol] + 2.77778e-05 prot_P11586 [extracellular] → 5,10-methenyl-THF [cytosol] + NADPH [cytosol] | several | - | MTHFD1 | -
(No1) | 5,10-methenyl-THF [cytosol] + NADH [cytosol] + 2.07297e-06 prot_P11586 [extracellular] → 5,10-methylene-THF [cytosol] + NAD+ [cytosol] | several | - | MTHFD1 | -
(reversible) (No1) | 5,10-methylene-THF [cytosol] + NAD+ [cytosol] + 2.04248e-06 prot_P11586 [extracellular] → 5,10-methenyl-THF [cytosol] + NADH [cytosol] | several | - | MTHFD1 | -
(reversible) (No1) | 5,10-methenyl-THF [cytosol] + H2O [cytosol] + 2.07297e-06 prot_P11586 [extracellular] → 10-formyl-THF [cytosol] + H+ [cytosol] | several | - | MTHFD1 | -
(No1) | 10-formyl-THF [cytosol] + AICAR [cytosol] + 3.22997e-05 prot_P31939 [extracellular] → FAICAR [cytosol] + THF [cytosol] | several | - | ATIC | -
(No1) | FAICAR [cytosol] + 3.22997e-05 prot_P31939 [extracellular] → H2O [cytosol] + IMP [cytosol] | several | - | ATIC | -
(No1) | IMP [cytosol] + PPi [cytosol] + 0.00730994 prot_P00492 [extracellular] → hypoxanthine [cytosol] + PRPP [cytosol] | several | - | HPRT1 | -
(reversible) (No1) | hypoxanthine [cytosol] + PRPP [cytosol] + 3.26797e-05 prot_P00492 [extracellular] → IMP [cytosol] + PPi [cytosol] | several | - | HPRT1 | -
(reversible) (No1) | H2O [cytosol] + IMP [cytosol] + 3.22997e-05 prot_P31939 [extracellular] → FAICAR [cytosol] | several | - | ATIC | -
(reversible) (No1) | FAICAR [cytosol] + THF [cytosol] + 3.22997e-05 prot_P31939 [extracellular] → 10-formyl-THF [cytosol] + AICAR [cytosol] | several | - | ATIC | -
(No1) | 10-formyl-THF [cytosol] + H+ [cytosol] + 2.07297e-06 prot_P11586 [extracellular] → 5,10-methenyl-THF [cytosol] + H2O [cytosol] | several | - | MTHFD1 | -
(No1) | 10-formyl-THF [cytosol] + 4 ATP [cytosol] + 4 glutamate [cytosol] + 0.000237417 prot_Q05932 [extracellular] → 10-formyl-THF-glu(5) [cytosol] + 4 ADP [cytosol] + 4 Pi [cytosol] | several | - | FPGS | -
(No1) | 10-formyl-THF-glu(5) [cytosol] + ATP [cytosol] + glutamate [cytosol] + 0.000237417 prot_Q05932 [extracellular] → 10-formyl-THF-glu(6) [cytosol] + ADP [cytosol] + Pi [cytosol] | several | - | FPGS | -
(No1) | 10-formyl-THF-glu(6) [cytosol] + ATP [cytosol] + glutamate [cytosol] + 0.000237417 prot_Q05932 [extracellular] → 10-formyl-THF-glu(7) [cytosol] + ADP [cytosol] + Pi [cytosol] | several | - | FPGS | -
(reversible) (No1) | hypoxanthine [cytosol] + ribose-1-phosphate [cytosol] + 2.52525e-06 prot_P00491 [extracellular] → inosine [cytosol] + Pi [cytosol] | several | - | PNP | -
(No1) | inosine [cytosol] + Pi [cytosol] + 4.96032e-06 prot_P00491 [extracellular] → hypoxanthine [cytosol] + ribose-1-phosphate [cytosol] | several | - | PNP | -
(No1) | H+ [cytosol] + nicotinamide [cytosol] + ribose-1-phosphate [cytosol] + 2.52525e-06 prot_P00491 [extracellular] → nicotinamide ribonucleoside [cytosol] + Pi [cytosol] | several | - | PNP | -
(No1) | ATP [cytosol] + nicotinamide ribonucleoside [cytosol] + 0.000163399 prot_Q9NWW6 [extracellular] → ADP [cytosol] + H+ [cytosol] + nicotinamide D-ribonucleotide [cytosol] | several | - | NMRK1 | -
(No1) | nicotinamide D-ribonucleotide [cytosol] + PPi [cytosol] + 0.00641519 prot_P43490 [extracellular] → nicotinamide [cytosol] + PRPP [cytosol] | several | - | NAMPT | -
(reversible) (No1) | nicotinamide [cytosol] + PRPP [cytosol] + 0.0362161 prot_P43490 [extracellular] → nicotinamide D-ribonucleotide [cytosol] + PPi [cytosol] | several | - | NAMPT | -
(No1) | H+ [cytosol] + PRPP [cytosol] + quinolinate [cytosol] + 0.00108932 prot_Q15274 [extracellular] → CO2 [cytosol] + nicotinate ribonucleotide [cytosol] + PPi [cytosol] | several | - | QPRT | -
(reversible) (No1) | nicotinate ribonucleotide [cytosol] + PPi [cytosol] + 0.000771605 prot_Q6XQN6 [extracellular] → H+ [cytosol] + nicotinate [cytosol] + PRPP [cytosol] | several | - | NAPRT1 [NAPRT] | -
(No1) | H+ [cytosol] + nicotinate [cytosol] + PRPP [cytosol] + 0.00111111 prot_Q6XQN6 [extracellular] → nicotinate ribonucleotide [cytosol] + PPi [cytosol] | several | - | NAPRT1 [NAPRT] | -
(reversible) (No1) | adenine [cytosol] + PRPP [cytosol] + 9.92063e-05 prot_P07741 [extracellular] → AMP [cytosol] + PPi [cytosol] | several | - | APRT | -
(reversible) (No1) | guanine [cytosol] + PRPP [cytosol] + 1.08932e-05 prot_P00492 [extracellular] → GMP [cytosol] + PPi [cytosol] | several | - | HPRT1 | -
(No1) | GMP [cytosol] + H+ [cytosol] + NADPH [cytosol] + 0.000280112 prot_Q9P2T1 [extracellular] → IMP [cytosol] + NADP+ [cytosol] + NH3 [cytosol] | several | - | GMPR2 | -
(No1) | GMP [cytosol] + PPi [cytosol] + 4.78927e-05 prot_P00492 [extracellular] → guanine [cytosol] + PRPP [cytosol] | several | - | HPRT1 | -
(reversible) (No1) | guanine [cytosol] + ribose-1-phosphate [cytosol] + 5.78704e-06 prot_P00491 [extracellular] → guanosine [cytosol] + Pi [cytosol] | several | - | PNP | -
(No1) | guanosine [cytosol] + Pi [cytosol] + 8.96057e-06 prot_P00491 [extracellular] → guanine [cytosol] + ribose-1-phosphate [cytosol] | several | - | PNP | -
(reversible) (No1) | ribose-1-phosphate [cytosol] + xanthine [cytosol] + 2.52525e-06 prot_P00491 [extracellular] → Pi [cytosol] + xanthosine [cytosol] | several | - | PNP | -
(No1) | Pi [cytosol] + xanthosine [cytosol] + 6.94444e-05 prot_P00491 [extracellular] → ribose-1-phosphate [cytosol] + xanthine [cytosol] | several | - | PNP | -
(reversible) (No1) | ribose-1-phosphate [cytosol] + uracil [cytosol] + 6.5591e-05 prot_Q16831 [extracellular] → Pi [cytosol] + uridine [cytosol] | several | - | UPP1 | -
(No1) | Pi [cytosol] + uridine [cytosol] + 7.73754e-06 prot_Q16831 [extracellular] → ribose-1-phosphate [cytosol] + uracil [cytosol] | several | - | UPP1 | -
(reversible) (No1) | adenine [cytosol] + ribose-1-phosphate [cytosol] + 2.52525e-06 prot_P00491 [extracellular] → adenosine [cytosol] + Pi [cytosol] | several | - | PNP | -
(No1) | adenosine [cytosol] + H2O [cytosol] + 1.54321e-06 prot_P00813 [extracellular] → inosine [cytosol] + NH3 [cytosol] | several | - | ADA | -
(reversible) (No1) | adenosine [extracellular] + inosine [cytosol] + 6.61376e-11 prot_P49327 [extracellular] → adenosine [cytosol] + inosine [extracellular] | several | - | FASN | -
(No1) | adenosine [cytosol] + Pi [cytosol] + 0.000163399 prot_P00491 [extracellular] → adenine [cytosol] + ribose-1-phosphate [cytosol] | several | - | PNP | -
(No1) | adenosine [cytosol] + inosine [extracellular] + 6.61376e-11 prot_P49327 [extracellular] → adenosine [extracellular] + inosine [cytosol] | several | - | FASN | -
(No1) | 2-deoxy-D-ribose-1-phosphate [cytosol] + uracil [cytosol] + 6.5591e-05 prot_Q16831 [extracellular] → deoxyuridine [cytosol] + Pi [cytosol] | several | - | UPP1 | -
(No1) | deoxyuridine [cytosol] + dGTP [cytosol] + 5.24109e-05 prot_P04183 [extracellular] → dGDP [cytosol] + dUMP [cytosol] | several | - | TK1 | -
(No1) | ADP [cytosol] + dGDP [cytosol] + 2.13675e-06 prot_Q16774 [extracellular] → ATP [cytosol] + dGMP [cytosol] | several | - | GUK1 | -
(reversible) (No1) | ATP [cytosol] + dGMP [cytosol] + 5.44662e-07 prot_Q16774 [extracellular] → ADP [cytosol] + dGDP [cytosol] | several | - | GUK1 | -
(No1) | dGDP [cytosol] + UDP [cytosol] + 1.47754e-06 prot_P30085 [extracellular] → dGTP [cytosol] + UMP [cytosol] | several | - | CMPK1 | -
(reversible) (No1) | dGTP [cytosol] + UMP [cytosol] + 1.47754e-06 prot_P30085 [extracellular] → dGDP [cytosol] + UDP [cytosol] | several | - | CMPK1 | -
(No1) | CDP [cytosol] + dGDP [cytosol] + 1.47754e-06 prot_P30085 [extracellular] → CMP [cytosol] + dGTP [cytosol] | several | - | CMPK1 | -
(reversible) (No1) | CMP [cytosol] + dGTP [cytosol] + 2.13675e-06 prot_P30085 [extracellular] → CDP [cytosol] + dGDP [cytosol] | several | - | CMPK1 | -
(No1) | CDP [cytosol] + GDP [cytosol] + 7.30994e-06 prot_P30085 [extracellular] → CMP [cytosol] + GTP [cytosol] | several | - | CMPK1 | -
(No1) | ADP [cytosol] + CDP [cytosol] + 1.47754e-06 prot_P30085 [extracellular] → ATP [cytosol] + CMP [cytosol] | several | - | CMPK1 | -
(No1) | 0.18 ADP [cytosol] + 0.3 CDP [cytosol] + 0.34 GDP [cytosol] + 0.18 UDP [cytosol] + 3.7037e-06 prot_Q8TCS8 [extracellular] → Pi [cytosol] + RNA [cytosol] | several | - | PNPT1 | -
(No1) | CDP [cytosol] + UDP [cytosol] + 1.47754e-06 prot_P30085 [extracellular] → CTP [cytosol] + UMP [cytosol] | several | - | CMPK1 | -
(No1) | CTP [cytosol] + N-acetylneuraminate [cytosol] + 7.14082e-05 prot_Q8NFW8 [extracellular] → CMP-N-acetylneuraminate [cytosol] + PPi [cytosol] | several | - | CMAS | -
(No1) | CMP-N-acetylneuraminate [cytosol] + GA1 [cytosol] + 0.459289 prot_Q9UNP4 [extracellular] → CMP [cytosol] + GM1 [cytosol] | several | - | ST3GAL5 | -
(No1) | CMP-N-acetylneuraminate [cytosol] + LacCer pool [cytosol] + 0.459289 prot_Q9UNP4 [extracellular] → CMP [cytosol] + GM3 [cytosol] | several | - | ST3GAL5 | -
(No1) | GM3 [cytosol] + UDP-N-acetyl-D-galactosamine [cytosol] + 3.04181e-08 prot_Q00973 [extracellular] → GM2 [cytosol] + UDP [cytosol] | several | - | B4GALNT1 | -
(No1) | CMP-N-acetylneuraminate [cytosol] + GM3 [cytosol] + 0.0160333 prot_Q92185 [extracellular] → CMP [cytosol] + GD3 [cytosol] | several | - | ST8SIA1 | -
(No1) | GD3 [cytosol] + UDP-N-acetyl-D-galactosamine [cytosol] + 3.04181e-08 prot_Q00973 [extracellular] → GD2 [cytosol] + UDP [cytosol] | several | - | B4GALNT1 | -
(No1) | CMP-N-acetylneuraminate [cytosol] + GT1b [cytosol] + 0.00047081 prot_Q969X2 [extracellular] → CMP [cytosol] + GQ1balpha [cytosol] | several | - | ST6GALNAC6 | -
(No1) | CMP-N-acetylneuraminate [cytosol] + GA2 [cytosol] + 0.459289 prot_Q9UNP4 [extracellular] → CMP [cytosol] + GM2 [cytosol] | several | - | ST3GAL5 | -
(No1) | CMP-N-acetylneuraminate [cytosol] + paragloboside [cytosol] + 0.00047081 prot_Q9Y274 [extracellular] → CMP [cytosol] + sialyl-3-paragloboside [cytosol] | several | - | ST3GAL6 | -
(No1) | CMP-N-acetylneuraminate [cytosol] + nLc6Cer [cytosol] + 0.00047081 prot_Q9Y274 [extracellular] → CMP [cytosol] + VI3NeuAc-nLc6Cer [cytosol] | several | - | ST3GAL6 | -
(No1) | CTP [cytosol] + dolichol [cytosol] + 0.00448029 prot_Q9UPQ8 [extracellular] → CDP [cytosol] + dolichyl-phosphate [cytosol] | several | - | DOLK | -
(No1) | CDP [cytosol] + dCDP [cytosol] + 1.47754e-06 prot_P30085 [extracellular] → CTP [cytosol] + dCMP [cytosol] | several | - | CMPK1 | -
(No1) | CTP [cytosol] + ethanolamine-phosphate [cytosol] + 0.00111111 prot_Q99447 [extracellular] → CDP-ethanolamine [cytosol] + PPi [cytosol] | several | - | PCYT2 | -
(No1) | CTP [cytosol] + cysteine [cytosol] + D-4-phosphopantothenate [cytosol] + 0.000524109 prot_Q9HAB8 [extracellular] → (R)-4-phosphopantothenoyl-cysteine [cytosol] + CMP [cytosol] + PPi [cytosol] | several | - | PPCS | -
(No1) | (R)-4-phosphopantothenoyl-cysteine [cytosol] + 9.57854e-05 prot_Q96CD2 [extracellular] → CO2 [cytosol] + phosphopantetheine [cytosol] | several | - | PPCDC | -
(No1) | ATP [cytosol] + phosphopantetheine [cytosol] + 6.10903e-05 prot_Q13057 [extracellular] → dephospho-CoA [cytosol] + PPi [cytosol] | several | - | COASY | -
(No1) | ATP [cytosol] + dephospho-CoA [cytosol] + 6.10903e-05 prot_Q13057 [extracellular] → ADP [cytosol] + CoA [cytosol] | several | - | COASY | -
(reversible) (No1) | dephospho-CoA [cytosol] + PPi [cytosol] + 5.72384e-05 prot_Q13057 [extracellular] → ATP [cytosol] + phosphopantetheine [cytosol] | several | - | COASY | -
(reversible) (No1) | CTP [cytosol] + UMP [cytosol] + 1.47754e-06 prot_P30085 [extracellular] → CDP [cytosol] + UDP [cytosol] | several | - | CMPK1 | -
(No1) | 2 CDP [cytosol] + 1.47754e-06 prot_P30085 [extracellular] → CMP [cytosol] + CTP [cytosol] | several | - | CMPK1 | -
(reversible) (No1) | CTP [cytosol] + dCMP [cytosol] + 3.80518e-06 prot_P30085 [extracellular] → CDP [cytosol] + dCDP [cytosol] | several | - | CMPK1 | -
(No1) | CDP [cytosol] + UDP [cytosol] + 1.47754e-06 prot_P30085 [extracellular] → CMP [cytosol] + UTP [cytosol] | several | - | CMPK1 | -
(No1) | glucose-1-phosphate [cytosol] + UTP [cytosol] + 2.97279e-06 prot_Q16851 [extracellular] → PPi [cytosol] + UDP-glucose [cytosol] | several | - | UGP2 | -
(No1) | H2O [cytosol] + 2 NAD+ [cytosol] + UDP-glucose [cytosol] + 0.000126263 prot_O60701 [extracellular] → 2 H+ [cytosol] + 2 NADH [cytosol] + UDP-glucuronate [cytosol] | several | - | UGDH | -
(No1) | H2O [cytosol] + UDP-glucuronate [cytosol] + 5.08751e-08 prot_Q9Y673 [extracellular] → D-glucuronate 1-phosphate [cytosol] + UMP [cytosol] | several | - | ALG5 | -
(No1) | H2O [cytosol] + UMP [cytosol] + 9.61169e-07 prot_Q9H0P0 [extracellular] → Pi [cytosol] + uridine [cytosol] | several | - | NT5C3 [NT5C3A] | -
(reversible) (No1) | ATP [cytosol] + UMP [cytosol] + 1.47754e-06 prot_P30085 [extracellular] → ADP [cytosol] + UDP [cytosol] | several | - | CMPK1 | -
(reversible) (No1) | UMP [cytosol] + UTP [cytosol] + 1.47754e-06 prot_P30085 [extracellular] → 2 UDP [cytosol] | several | - | CMPK1 | -
(reversible) (No1) | GTP [cytosol] + UMP [cytosol] + 1.47754e-06 prot_P30085 [extracellular] → GDP [cytosol] + UDP [cytosol] | several | - | CMPK1 | -
(reversible) (No1) | dATP [cytosol] + UMP [cytosol] + 1.47754e-06 prot_P30085 [extracellular] → dADP [cytosol] + UDP [cytosol] | several | - | CMPK1 | -
(No1) | dADP [cytosol] + UDP [cytosol] + 1.47754e-06 prot_P30085 [extracellular] → dATP [cytosol] + UMP [cytosol] | several | - | CMPK1 | -
(reversible) (No1) | dATP [cytosol] + dCMP [cytosol] + 3.80518e-06 prot_P30085 [extracellular] → dADP [cytosol] + dCDP [cytosol] | several | - | CMPK1 | -
(No1) | dADP [cytosol] + dCDP [cytosol] + 1.47754e-06 prot_P30085 [extracellular] → dATP [cytosol] + dCMP [cytosol] | several | - | CMPK1 | -
(reversible) (No1) | CMP [cytosol] + dATP [cytosol] + 2.13675e-06 prot_P30085 [extracellular] → CDP [cytosol] + dADP [cytosol] | several | - | CMPK1 | -
(No1) | CDP [cytosol] + dADP [cytosol] + 1.47754e-06 prot_P30085 [extracellular] → CMP [cytosol] + dATP [cytosol] | several | - | CMPK1 | -
(No1) | CDP [cytosol] + dCDP [cytosol] + 1.47754e-06 prot_P30085 [extracellular] → CMP [cytosol] + dCTP [cytosol] | several | - | CMPK1 | -
(reversible) (No1) | dCTP [cytosol] + UMP [cytosol] + 1.47754e-06 prot_P30085 [extracellular] → dCDP [cytosol] + UDP [cytosol] | several | - | CMPK1 | -
(No1) | ADP [cytosol] + dCDP [cytosol] + 1.47754e-06 prot_P30085 [extracellular] → ATP [cytosol] + dCMP [cytosol] | several | - | CMPK1 | -
(No1) | dCMP [cytosol] + H2O [cytosol] + 2.89352e-07 prot_P32321 [extracellular] → dUMP [cytosol] + NH3 [cytosol] | several | - | DCTD | -
(No1) | dUMP [cytosol] + H2O [cytosol] + 2.86074e-07 prot_Q8TCD5 [extracellular] → deoxyuridine [cytosol] + Pi [cytosol] | several | - | NT5C | -
(No1) | ATP [cytosol] + deoxyuridine [cytosol] + 5.24109e-05 prot_P04183 [extracellular] → ADP [cytosol] + dUMP [cytosol] | several | - | TK1 | -
(reversible) (No1) | ATP [cytosol] + dUMP [cytosol] + 5.78704e-05 prot_P23919 [extracellular] → ADP [cytosol] + dUDP [cytosol] | several | - | DTYMK | -
(No1) | dUDP [cytosol] + H2O [cytosol] + 4.2735e-06 prot_P10234 [extracellular] → dUMP [cytosol] + Pi [cytosol] | several | - | DUT | -
(No1) | ADP [cytosol] + dUDP [cytosol] + 5.78704e-05 prot_P23919 [extracellular] → ATP [cytosol] + dUMP [cytosol] | several | - | DTYMK | -
(reversible) (No1) | deoxyuridine [cytosol] + Pi [cytosol] + 6.5591e-05 prot_Q16831 [extracellular] → 2-deoxy-D-ribose-1-phosphate [cytosol] + uracil [cytosol] | several | - | UPP1 | -
(reversible) (No1) | ATP [cytosol] + dCMP [cytosol] + 3.80518e-06 prot_P30085 [extracellular] → ADP [cytosol] + dCDP [cytosol] | several | - | CMPK1 | -
(No1) | dCDP [cytosol] + H2O [cytosol] + 2.98686e-05 prot_Q9H773 [extracellular] → dCMP [cytosol] + Pi [cytosol] | several | - | DCTPP1 | -
(reversible) (No1) | dCMP [cytosol] + dGTP [cytosol] + 3.80518e-06 prot_P30085 [extracellular] → dCDP [cytosol] + dGDP [cytosol] | several | - | CMPK1 | -
(No1) | dCDP [cytosol] + UDP [cytosol] + 1.47754e-06 prot_P30085 [extracellular] → dCTP [cytosol] + UMP [cytosol] | several | - | CMPK1 | -
(reversible) (No1) | dCMP [cytosol] + dCTP [cytosol] + 3.80518e-06 prot_P30085 [extracellular] → 2 dCDP [cytosol] | several | - | CMPK1 | -
(No1) | dCDP [cytosol] + dGDP [cytosol] + 1.47754e-06 prot_P30085 [extracellular] → dCMP [cytosol] + dGTP [cytosol] | several | - | CMPK1 | -
(reversible) (No1) | dCMP [cytosol] + UTP [cytosol] + 3.80518e-06 prot_P30085 [extracellular] → dCDP [cytosol] + UDP [cytosol] | several | - | CMPK1 | -
(No1) | 2 dCDP [cytosol] + 1.47754e-06 prot_P30085 [extracellular] → dCMP [cytosol] + dCTP [cytosol] | several | - | CMPK1 | -
(reversible) (No1) | CMP [cytosol] + dCTP [cytosol] + 2.13675e-06 prot_P30085 [extracellular] → CDP [cytosol] + dCDP [cytosol] | several | - | CMPK1 | -
(No1) | dCDP [cytosol] + UDP [cytosol] + 1.47754e-06 prot_P30085 [extracellular] → dCMP [cytosol] + UTP [cytosol] | several | - | CMPK1 | -
(No1) | alpha-D-galactose-1-phosphate [cytosol] + UTP [cytosol] + 2.83447e-06 prot_P07902 [extracellular] → PPi [cytosol] + UDP-galactose [cytosol] | several | - | GALT | -
(No1) | UDP-galactose [cytosol] + 4.45871e-09 prot_Q14376 [extracellular] → UDP-glucose [cytosol] | several | - | GALE | -
(No1) | galactose-1-phosphate [cytosol] + UDP-glucose [cytosol] + 2.83447e-06 prot_P07902 [extracellular] → glucose-1-phosphate [cytosol] + UDP-galactose [cytosol] | several | - | GALT | -
(No1) | glucose-1-phosphate [cytosol] + UDP-galactose [cytosol] + 9.81547e-07 prot_P07902 [extracellular] → alpha-D-galactose-1-phosphate [cytosol] + UDP-glucose [cytosol] | several | - | GALT | -
(reversible) (No1) | alpha-D-galactose-1-phosphate [cytosol] + UDP-glucose [cytosol] + 2.83447e-06 prot_P07902 [extracellular] → glucose-1-phosphate [cytosol] + UDP-galactose [cytosol] | several | - | GALT | -
(No1) | GA2 [cytosol] + UDP-galactose [cytosol] + 5.46162e-08 prot_O96024 [extracellular] → GA1 [cytosol] + UDP [cytosol] | several | - | B3GALT4 | -
(No1) | 5-(D-galactosyloxy)-L-lysine-procollagen [cytosol] + UDP-glucose [cytosol] + 0.000106838 prot_O60568 [extracellular] → 1,2-D-glucosyl-5-D-(galactosyloxy)-L-lysine-procollagen [cytosol] + UDP [cytosol] | several | - | PLOD3 | -
(No1) | ceramide pool [cytosol] + UDP-glucose [cytosol] + 0.103218 prot_Q16739 [extracellular] → glucosylceramide pool [cytosol] + UDP [cytosol] | several | - | UGCG | -
(reversible) (No1) | UDP-glucose [cytosol] + 4.45871e-09 prot_Q14376 [extracellular] → UDP-galactose [cytosol] | several | - | GALE | -
(reversible) (No1) | CMP [cytosol] + UTP [cytosol] + 2.13675e-06 prot_P30085 [extracellular] → CDP [cytosol] + UDP [cytosol] | several | - | CMPK1 | -
(No1) | H2O [cytosol] + UDP-glucuronate [cytosol] + 0.000164366 prot_Q8NBZ7 [extracellular] → glucuronate [cytosol] + UDP [cytosol] | several | - | UXS1 | -
(No1) | glucuronate [cytosol] + H+ [cytosol] + NADPH [cytosol] + 4.2735e-05 prot_P14550 [extracellular] → L-gulonate [cytosol] + NADP+ [cytosol] | several | - | AKR1A1 | -
(reversible) (No1) | L-gulonate [cytosol] + NADP+ [cytosol] + 2.08385e-07 prot_P14550 [extracellular] → glucuronate [cytosol] + H+ [cytosol] + NADPH [cytosol] | several | - | AKR1A1 | -
(reversible) (No1) | gamma-carboxyethyl-hydroxychroman [cytosol] + glucuronate [cytosol] + 1.00644e-06 prot_P08236 [extracellular] → gamma-CEHC-glucuronide [cytosol] + H2O [cytosol] | several | - | GUSB | -
(No1) | gamma-CEHC-glucuronide [cytosol] + H2O [cytosol] + 1.00644e-06 prot_P08236 [extracellular] → gamma-carboxyethyl-hydroxychroman [cytosol] + glucuronate [cytosol] | several | - | GUSB | -
(reversible) (No1) | CMP [cytosol] + CTP [cytosol] + 2.13675e-06 prot_P30085 [extracellular] → 2 CDP [cytosol] | several | - | CMPK1 | -
(reversible) (No1) | CTP [cytosol] + neungc [cytosol] + 7.14082e-05 prot_Q8NFW8 [extracellular] → CMP-neuNGc [cytosol] + PPi [cytosol] | several | - | CMAS | -
(No1) | CMP-neuNGc [cytosol] + PPi [cytosol] + 7.14082e-05 prot_Q8NFW8 [extracellular] → CTP [cytosol] + neungc [cytosol] | several | - | CMAS | -
(No1) | dolichyl-phosphate [cytosol] + UDP-N-acetylglucosamine [cytosol] + 0.000179211 prot_Q9H3H5 [extracellular] → N-acetyl-D-glucosaminyldiphosphodolichol [cytosol] + UMP [cytosol] | several | - | DPAGT1 | -
(reversible) (No1) | orotate [cytosol] + PRPP [cytosol] + 2.57202e-05 prot_P11172 [extracellular] → orotidine-5-phosphate [cytosol] + PPi [cytosol] | several | - | UMPS | -
(No1) | orotidine-5-phosphate [cytosol] + 3.42936e-05 prot_P11172 [extracellular] → CO2 [cytosol] + UMP [cytosol] | several | - | UMPS | -
(No1) | orotidine-5-phosphate [cytosol] + PPi [cytosol] + 3.42936e-05 prot_P11172 [extracellular] → orotate [cytosol] + PRPP [cytosol] | several | - | UMPS | -
(reversible) (No1) | orotate [cytosol] + ubiquinol [mitochondria] + 3.7037e-06 prot_Q02127 [extracellular] → (S)-dihydroorotate [cytosol] + ubiquinone [mitochondria] | several | - | DHODH | -
(No1) | (S)-dihydroorotate [cytosol] + H2O [cytosol] + 0.000148544 prot_P27708 [extracellular] → N-carbamoyl-L-aspartate [cytosol] | several | - | CAD | -
(No1) | N-carbamoyl-L-aspartate [cytosol] + Pi [cytosol] + 0.000112007 prot_P27708 [extracellular] → aspartate [cytosol] + carbamoyl-phosphate [cytosol] | several | - | CAD | -
(No1) | 5-phosphoribosyl-4-carboxy-5-aminoimidazole [cytosol] + aspartate [cytosol] + ATP [cytosol] + 6.94444e-06 prot_P22234 [extracellular] → ADP [cytosol] + Pi [cytosol] + SAICAR [cytosol] | several | - | PAICS | -
(No1) | aspartate [cytosol] + ATP [cytosol] + citrulline [cytosol] + 2.145e-05 prot_P00966 [extracellular] → AMP [cytosol] + argininosuccinate [cytosol] + PPi [cytosol] | several | - | ASS1 | -
(No1) | AKG [cytosol] + aspartate [cytosol] + 8.62664e-07 prot_P17174 [extracellular] → glutamate [cytosol] + OAA [cytosol] | several | - | GOT1 | -
(No1) | 2-oxoadipate [cytosol] + glutamate [cytosol] + 5.73921e-05 prot_Q8N5Z0 [extracellular] → AKG [cytosol] + L-2-aminoadipate [cytosol] | several | - | AADAT | -
(No1) | AKG [cytosol] + N6,N6,N6-trimethyl-L-lysine [cytosol] + O2 [cytosol] + 0.00326913 prot_Q9NVH6 [extracellular] → 3-hydroxy-N6,N6,N6-trimethyl-L-lysine [cytosol] + CO2 [cytosol] + succinate [cytosol] | several | - | TMLHE | -
(No1) | 3-hydroxy-N6,N6,N6-trimethyl-L-lysine [cytosol] + H+ [cytosol] + 1.85185e-05 prot_P34897 [extracellular] → 4-trimethylammoniobutanal [cytosol] + glycine [cytosol] | several | - | SHMT2 | -
(No1) | 4-trimethylammoniobutanal [cytosol] + H2O [cytosol] + NAD+ [cytosol] + 7.93651e-05 prot_P49189 [extracellular] → gamma-butyrobetaine [cytosol] + 2 H+ [cytosol] + NADH [cytosol] | several | - | ALDH9A1 | -
(No1) | AKG [cytosol] + gamma-butyrobetaine [cytosol] + O2 [cytosol] + 8.16993e-06 prot_O75936 [extracellular] → CO2 [cytosol] + L-carnitine [cytosol] + succinate [cytosol] | several | - | BBOX1 | -
(arm) | butyryl-CoA [mitochondria] + L-carnitine [cytosol] → pmet_HMR_0158 [mitochondria] | several | - | ELOVL5 or PNPLA3 or TAZ or LPCAT3 or LPGAT1 or MBOAT7 or ESCO1 or EGFR or OXSM or AGPAT3 or SLC33A1 or ELOVL6 or ESCO2 or LPCAT4 or HYAL3 or ELOVL2 | -
(No1) | 1.85185e-05 prot_Q9NYP7 [extracellular] + pmet_HMR_0158 [mitochondria] → butyryl-CoA [cytosol] + L-carnitine [mitochondria] | several | - | - | -
(reversible) (arm) | butyryl-CoA [cytosol] + L-carnitine [mitochondria] → pmet_HMR_0158_REV [cytosol] | several | - | ELOVL5 or PNPLA3 or TAZ or LPCAT3 or LPGAT1 or MBOAT7 or ESCO1 or EGFR or OXSM or AGPAT3 or SLC33A1 or ELOVL6 or ESCO2 or LPCAT4 or HYAL3 or ELOVL2 | -
(reversible) (No1) | 1.85185e-05 prot_Q9NYP7 [extracellular] + pmet_HMR_0158_REV [cytosol] → butyryl-CoA [mitochondria] + L-carnitine [cytosol] | several | - | - | -
(reversible) (No2) | 3.10945e-08 prot_Q9NST1 [extracellular] + pmet_HMR_0158_REV [cytosol] → butyryl-CoA [mitochondria] + L-carnitine [cytosol] | several | - | - | -
(reversible) (No3) | 5.04134e-07 prot_Q9GZV5 [extracellular] + pmet_HMR_0158_REV [cytosol] → butyryl-CoA [mitochondria] + L-carnitine [cytosol] | several | - | - | -
(reversible) (No4) | 0.000383894 prot_Q6P1A2 [extracellular] + pmet_HMR_0158_REV [cytosol] → butyryl-CoA [mitochondria] + L-carnitine [cytosol] | several | - | - | -
(reversible) (No5) | 1.85185e-05 prot_Q92604 [extracellular] + pmet_HMR_0158_REV [cytosol] → butyryl-CoA [mitochondria] + L-carnitine [cytosol] | several | - | - | -
(reversible) (No6) | 1.85185e-05 prot_Q96N66 [extracellular] + pmet_HMR_0158_REV [cytosol] → butyryl-CoA [mitochondria] + L-carnitine [cytosol] | several | - | - | -
(reversible) (No7) | 1.85185e-05 prot_Q5FWF5 [extracellular] + pmet_HMR_0158_REV [cytosol] → butyryl-CoA [mitochondria] + L-carnitine [cytosol] | several | - | - | -

Subsystem: Transport